Alanine and Aspartate Metabolism in Cohnella laeviribosi DSM 21336
Subsystem of EMBL GEMs Cohnella laeviribosi DSM 21336, a genome-scale metabolic model of Cohnella laeviribosi DSM 21336. It holds 5 reactions and 8 genes.
The model file names no subsystems; reactions are grouped by the subsystem or pathway that their identifiers have in BiGG, VMH, KEGG or MetaCyc, so a group may be only a fragment of its pathway.

1. Alanine racemase (ALAR), EC 5.1.1.1
   L-Alanine <-> D-Alanine  (cytosol)
   Genes: WP_019004582.1 or WP_019007397.1

2. L-alanine transaminase (ALATA_L), EC 2.6.1.2
   2-Oxoglutarate + L-Alanine <-> L-Glutamate + Pyruvate  (cytosol)
   Genes: WP_019005037.1 or WP_019005044.1

3. Aspartate transaminase (ASPTA), EC 2.6.1.1
   2-Oxoglutarate + L-Aspartate <-> L-Glutamate + Oxaloacetate  (cytosol)
   Genes: WP_019004326.1 or WP_019005004.1 or WP_019005037.1

4. Asparagine synthase (glutamine-hydrolysing) (ASNS1), EC 6.3.5.4
   L-Aspartate + ATP + L-Glutamine + H2O -> AMP + L-Asparagine + L-Glutamate + H+ + Diphosphate  (cytosol)
   Genes: WP_026298069.1

5. L-aspartase (ASPT), EC 4.3.1.1
   L-Aspartate -> Fumarate + Ammonium  (cytosol)
   Genes: WP_019004075.1